Pathway: Biosynthesis of amino acids - Flammeovirga kamogawensis
KEGG pathway fka01230
Organism: Flammeovirga kamogawensis (Prokaryotes > Bacteria > Bacteroidota > Flammeovirga)
Derived from the reference map by orthology, which does not show that the pathway is active here.
Class: Pathway map

This map presents a modular architecture of the biosynthesis pathways of twenty amino acids, which may be viewed as consisting of the core part and its extensions. The core part is the KEGG module for conversion of three-carbon compounds from glyceraldehyde-3P to pyruvate, together with the pathways around serine and glycine. This KEGG module is the most conserved one in the KEGG MODULE database and is found in almost all the completely sequenced genomes. The extensions are the pathways containing the reaction modules RM001, RM033, RM032, and RM002 for biosynthesis of branched-chain amino acids (left) and basic amino acids (bottom), and the pathways for biosynthesis of histidine and aromatic amino acids (top right). It is interesting to note that the so-called essential amino acids that cannot be synthesized in human and other organisms generally appear in these extensions. Furthermore, the bottom extension of basic amino acids appears to be most divergent containing multiple pathways for lysine biosynthesis and multiple gene sets for arginine biosynthesis.

Valine/isoleucine biosynthesis, pyruvate => valine / 2-oxobutanoate => isoleucine (module M00019, complete in this genome)
(1) Pyruvate => (S)-2-Acetolactate. (S)-2-Acetolactate + CO2 <=> 2 Pyruvate (R00226, EC 2.2.1.6). Catalysed by acetolactate synthase I/II/III large subunit: ilvB (KM029_16955), KM029_25315; acetolactate synthase I/III small subunit: ilvN (KM029_16960).
(2) (S)-2-Acetolactate <=> 3-Hydroxy-3-methyl-2-oxobutanoic acid (R05071, EC 1.1.1.86). Catalysed by ketol-acid reductoisomerase: ilvC (KM029_16965).
(3) 3-Hydroxy-3-methyl-2-oxobutanoic acid => (R)-2,3-Dihydroxy-3-methylbutanoate. (R)-2,3-Dihydroxy-3-methylbutanoate + NADP+ <=> 3-Hydroxy-3-methyl-2-oxobutanoic acid + NADPH + H+ (R04440, EC 1.1.1.86). Catalysed by ketol-acid reductoisomerase: ilvC.
* Alternative to steps 2-3: (S)-2-Acetolactate => (R)-2,3-Dihydroxy-3-methylbutanoate. (R)-2,3-Dihydroxy-3-methylbutanoate + NADP+ <=> (S)-2-Acetolactate + NADPH + H+ (R04439, EC 1.1.1.86). Catalysed by ketol-acid reductoisomerase: ilvC.
(4) (R)-2,3-Dihydroxy-3-methylbutanoate => 3-Methyl-2-oxobutanoic acid. (R)-2,3-Dihydroxy-3-methylbutanoate <=> 3-Methyl-2-oxobutanoic acid + H2O (R04441, EC 4.2.1.9). Catalysed by dihydroxy-acid dehydratase: ilvD (KM029_16950).
(5) 3-Methyl-2-oxobutanoic acid <=> L-Valine. L-Valine + 2-Oxoglutarate <=> 3-Methyl-2-oxobutanoic acid + L-Glutamate (R01214, EC 2.6.1.42). Catalysed by branched-chain amino acid aminotransferase: KM029_06430, KM029_09735, KM029_16945.
(6) New starting compound: 2-Oxobutanoate => (S)-2-Aceto-2-hydroxybutanoate. Pyruvate + 2-Oxobutanoate <=> (S)-2-Aceto-2-hydroxybutanoate + CO2 (R08648, EC 2.2.1.6). Catalysed by acetolactate synthase I/II/III large subunit: ilvB, KM029_25315; acetolactate synthase I/III small subunit: ilvN.
(7) (S)-2-Aceto-2-hydroxybutanoate <=> (R)-3-Hydroxy-3-methyl-2-oxopentanoate (R05069, EC 1.1.1.86). Catalysed by ketol-acid reductoisomerase: ilvC.
(8) (R)-3-Hydroxy-3-methyl-2-oxopentanoate => (R)-2,3-Dihydroxy-3-methylpentanoate. (R)-2,3-Dihydroxy-3-methylpentanoate + NADP+ <=> (R)-3-Hydroxy-3-methyl-2-oxopentanoate + NADPH + H+ (R05068, EC 1.1.1.86). Catalysed by ketol-acid reductoisomerase: ilvC.
(9) (R)-2,3-Dihydroxy-3-methylpentanoate => (S)-3-Methyl-2-oxopentanoic acid. (R)-2,3-Dihydroxy-3-methylpentanoate <=> (S)-3-Methyl-2-oxopentanoic acid + H2O (R05070, EC 4.2.1.9). Catalysed by dihydroxy-acid dehydratase: ilvD.
(10) (S)-3-Methyl-2-oxopentanoic acid <=> L-Isoleucine. L-Isoleucine + 2-Oxoglutarate <=> (S)-3-Methyl-2-oxopentanoic acid + L-Glutamate (R02199, EC 2.6.1.42). Catalysed by branched-chain amino acid aminotransferase: KM029_06430, KM029_09735, KM029_16945.

Tryptophan biosynthesis, chorismate => tryptophan (module M00023, complete in this genome)
(1) Chorismate => Anthranilate. Chorismate + Ammonia <=> Anthranilate + Pyruvate + H2O (R00985, EC 4.1.3.27). Catalysed by anthranilate synthase component I: KM029_10915; anthranilate synthase component II: KM029_10910, KM029_17670. Alternatively: Chorismate + L-Glutamine <=> Anthranilate + Pyruvate + L-Glutamate (R00986, EC 4.1.3.27). Catalysed by anthranilate synthase component I: KM029_10915; anthranilate synthase component II: KM029_10910, KM029_17670.
(2) Anthranilate => N-(5-Phospho-D-ribosyl)anthranilate. N-(5-Phospho-D-ribosyl)anthranilate + Diphosphate <=> Anthranilate + 5-Phospho-alpha-D-ribose 1-diphosphate (R01073, EC 2.4.2.18). Catalysed by anthranilate phosphoribosyltransferase: trpD (KM029_10905).
(3) N-(5-Phospho-D-ribosyl)anthranilate <=> 1-(2-Carboxyphenylamino)-1-deoxy-D-ribulose 5-phosphate (R03509, EC 5.3.1.24). Catalysed by phosphoribosylanthranilate isomerase: KM029_07300, KM029_10885.
(4) 1-(2-Carboxyphenylamino)-1-deoxy-D-ribulose 5-phosphate => Indoleglycerol phosphate. 1-(2-Carboxyphenylamino)-1-deoxy-D-ribulose 5-phosphate <=> Indoleglycerol phosphate + CO2 + H2O (R03508, EC 4.1.1.48). Catalysed by indole-3-glycerol phosphate synthase: trpC (KM029_10900).
(5) Indoleglycerol phosphate => L-Tryptophan. L-Serine + Indoleglycerol phosphate <=> L-Tryptophan + D-Glyceraldehyde 3-phosphate + H2O (R02722, EC 4.2.1.20). Catalysed by tryptophan synthase alpha chain: KM029_10100; tryptophan synthase beta chain: trpB (KM029_10880).

Glycolysis, core module involving three-carbon compounds (module M00002, complete in this genome)
(1) Glycerone phosphate <=> D-Glyceraldehyde 3-phosphate. D-Glyceraldehyde 3-phosphate <=> Glycerone phosphate (R01015, EC 5.3.1.1). Catalysed by triosephosphate isomerase (TIM): tpiA (KM029_11645).
(2) D-Glyceraldehyde 3-phosphate <=> 3-Phospho-D-glyceroyl phosphate. D-Glyceraldehyde 3-phosphate + Orthophosphate + NAD+ <=> 3-Phospho-D-glyceroyl phosphate + NADH + H+ (R01061, EC 1.2.1.12). Catalysed by glyceraldehyde 3-phosphate dehydrogenase (phosphorylating): gap (KM029_01995).
(3) 3-Phospho-D-glyceroyl phosphate <=> 3-Phospho-D-glycerate. ATP + 3-Phospho-D-glycerate <=> ADP + 3-Phospho-D-glyceroyl phosphate (R01512, EC 2.7.2.3). Catalysed by phosphoglycerate kinase: KM029_16745.
(4) 3-Phospho-D-glycerate <=> 2-Phospho-D-glycerate. 2-Phospho-D-glycerate <=> 3-Phospho-D-glycerate (R01518, EC 5.4.2.12). Catalysed by 2,3-bisphosphoglycerate-independent phosphoglycerate mutase: gpmI (KM029_10620).
(5) 2-Phospho-D-glycerate <=> Phosphoenolpyruvate. 2-Phospho-D-glycerate <=> Phosphoenolpyruvate + H2O (R00658, EC 4.2.1.11). Catalysed by enolase 1/2/3: eno (KM029_04125).
(6) Phosphoenolpyruvate => Pyruvate. ATP + Pyruvate <=> ADP + Phosphoenolpyruvate (R00200, EC 2.7.1.40). Catalysed by pyruvate kinase: pyk (KM029_03465).

Threonine biosynthesis, aspartate => homoserine => threonine (module M00018, complete in this genome)
(1) L-Aspartate => 4-Phospho-L-aspartate. ATP + L-Aspartate <=> ADP + 4-Phospho-L-aspartate (R00480, EC 2.7.2.4). Catalysed by aspartate kinase: KM029_04030, KM029_04155; bifunctional aspartokinase / homoserine dehydrogenase 1: thrA (KM029_11865).
(2) 4-Phospho-L-aspartate => L-Aspartate 4-semialdehyde. L-Aspartate 4-semialdehyde + Orthophosphate + NADP+ <=> 4-Phospho-L-aspartate + NADPH + H+ (R02291, EC 1.2.1.11). Catalysed by aspartate-semialdehyde dehydrogenase: KM029_10220.
(3) L-Aspartate 4-semialdehyde => L-Homoserine. L-Homoserine + NAD+ <=> L-Aspartate 4-semialdehyde + NADH + H+ (R01773, EC 1.1.1.3). Catalysed by bifunctional aspartokinase / homoserine dehydrogenase 1: thrA. Alternatively: L-Homoserine + NADP+ <=> L-Aspartate 4-semialdehyde + NADPH + H+ (R01775, EC 1.1.1.3). Catalysed by bifunctional aspartokinase / homoserine dehydrogenase 1: thrA.
(4) L-Homoserine => O-Phospho-L-homoserine. ATP + L-Homoserine <=> ADP + O-Phospho-L-homoserine (R01771, EC 2.7.1.39). Catalysed by homoserine kinase: KM029_11860.
(5) O-Phospho-L-homoserine => L-Threonine. O-Phospho-L-homoserine + H2O <=> L-Threonine + Orthophosphate (R01466, EC 4.2.3.1). Catalysed by threonine synthase: thrC (KM029_10850).

Pentose phosphate pathway, non-oxidative phase, fructose-6P => ribose-5P (module M00007, complete in this genome)
(1) D-Fructose 6-phosphate + D-Glyceraldehyde 3-phosphate <=> D-Erythrose 4-phosphate + D-Xylulose 5-phosphate (R01067, EC 2.2.1.1). Catalysed by transketolase: KM029_04390, KM029_06355.
(2) D-Erythrose 4-phosphate + D-Fructose 6-phosphate <=> Sedoheptulose 7-phosphate + D-Glyceraldehyde 3-phosphate. Sedoheptulose 7-phosphate + D-Glyceraldehyde 3-phosphate <=> D-Erythrose 4-phosphate + D-Fructose 6-phosphate (R08575, EC 2.2.1.2). Catalysed by transaldolase: fsa (KM029_03285), KM029_08860.
(3) Sedoheptulose 7-phosphate + D-Glyceraldehyde 3-phosphate <=> D-Ribose 5-phosphate + D-Xylulose 5-phosphate (R01641, EC 2.2.1.1). Catalysed by transketolase: KM029_04390, KM029_06355.
(4) D-Xylulose 5-phosphate <=> D-Ribulose 5-phosphate. D-Ribulose 5-phosphate <=> D-Xylulose 5-phosphate (R01529, EC 5.1.3.1). Catalysed by ribulose-phosphate 3-epimerase: KM029_04035.
(5) D-Ribulose 5-phosphate <=> D-Ribose 5-phosphate. D-Ribose 5-phosphate <=> D-Ribulose 5-phosphate (R01056, EC 5.3.1.6). Catalysed by ribose 5-phosphate isomerase B: rpiB (KM029_15085).

Citrate cycle, first carbon oxidation, oxaloacetate => 2-oxoglutarate (module M00010, complete in this genome)
(1) Oxaloacetate + Acetyl-CoA => Citrate. Citrate + CoA <=> Acetyl-CoA + H2O + Oxaloacetate (R00351, EC 2.3.3.1). Catalysed by citrate synthase: KM029_03255.
(2) Citrate => Isocitrate. Citrate <=> cis-Aconitate + H2O (R01325, EC 4.2.1.3). Catalysed by aconitate hydratase: KM029_15775. Then: Isocitrate <=> cis-Aconitate + H2O (R01900, EC 4.2.1.3). Catalysed by aconitate hydratase: KM029_15775. Alternatively: Citrate <=> Isocitrate (R01324, EC 4.2.1.3). Catalysed by aconitate hydratase: KM029_15775.
(3) Isocitrate => 2-Oxoglutarate. Isocitrate + NADP+ <=> Oxalosuccinate + NADPH + H+ (R01899, EC 1.1.1.42). Catalysed by isocitrate dehydrogenase: KM029_17315. Then: Oxalosuccinate <=> 2-Oxoglutarate + CO2 (R00268, EC 1.1.1.42). Catalysed by isocitrate dehydrogenase: KM029_17315. Alternatively: Isocitrate + NADP+ <=> 2-Oxoglutarate + CO2 + NADPH + H+ (R00267, EC 1.1.1.42). Catalysed by isocitrate dehydrogenase: KM029_17315.

Proline biosynthesis, glutamate => proline (module M00015, complete in this genome)
(1) L-Glutamate => L-Glutamyl 5-phosphate. ATP + L-Glutamate <=> ADP + L-Glutamyl 5-phosphate (R00239, EC 2.7.2.11). Catalysed by glutamate 5-kinase: proB (KM029_19920).
(2) L-Glutamyl 5-phosphate => L-Glutamate 5-semialdehyde. L-Glutamate 5-semialdehyde + Orthophosphate + NADP+ <=> L-Glutamyl 5-phosphate + NADPH + H+ (R03313, EC 1.2.1.41). Catalysed by glutamate-5-semialdehyde dehydrogenase: KM029_19925.
(3) L-Glutamate 5-semialdehyde => (S)-1-Pyrroline-5-carboxylate. L-Glutamate 5-semialdehyde <=> (S)-1-Pyrroline-5-carboxylate + H2O (R03314). Non-enzymatic.
(4) (S)-1-Pyrroline-5-carboxylate => L-Proline. L-Proline + NADP+ <=> (S)-1-Pyrroline-5-carboxylate + NADPH + H+ (R01251, EC 1.5.1.2). Catalysed by pyrroline-5-carboxylate reductase: proC (KM029_12155).

Cysteine biosynthesis, serine => cysteine (module M00021, complete in this genome)
(1) L-Serine => O-Acetyl-L-serine. L-Serine + Acetyl-CoA <=> O-Acetyl-L-serine + CoA (R00586, EC 2.3.1.30). Catalysed by serine O-acetyltransferase: KM029_07130.
(2) O-Acetyl-L-serine + Hydrogen sulfide => L-Cysteine. O-Acetyl-L-serine + Hydrogen sulfide <=> L-Cysteine + Acetate (R00897, EC 2.5.1.47). Catalysed by cysteine synthase: cysK (KM029_23960).

Cysteine biosynthesis, homocysteine + serine => cysteine (module M00338, complete in this genome)
(1) L-Serine + L-Homocysteine => L-Cystathionine. L-Serine + L-Homocysteine <=> L-Cystathionine + H2O (R01290, EC 4.2.1.22). Catalysed by cystathionine beta-synthase: KM029_12690.
(2) L-Cystathionine => L-Cysteine. L-Cystathionine + H2O <=> L-Cysteine + Ammonia + 2-Oxobutanoate (R01001, EC 4.4.1.1). Catalysed by cystathionine gamma-lyase: KM029_11385.

Lysine biosynthesis, succinyl-DAP pathway, aspartate => lysine (module M00016, partly present)
(1) L-Aspartate => 4-Phospho-L-aspartate. Reaction R00480 (KM029_04030, KM029_04155, thrA), as in step 1 of module M00018.
(2) 4-Phospho-L-aspartate => L-Aspartate 4-semialdehyde. Reaction R02291 (KM029_10220), as in step 2 of module M00018.
(3) L-Aspartate 4-semialdehyde => (2S,4S)-4-Hydroxy-2,3,4,5-tetrahydrodipicolinate. L-Aspartate 4-semialdehyde + Pyruvate <=> (2S,4S)-4-Hydroxy-2,3,4,5-tetrahydrodipicolinate + H2O (R10147, EC 4.3.3.7). Catalysed by 4-hydroxy-tetrahydrodipicolinate synthase: dapA (KM029_04585).
(4) (2S,4S)-4-Hydroxy-2,3,4,5-tetrahydrodipicolinate => 2,3,4,5-Tetrahydrodipicolinate. 2,3,4,5-Tetrahydrodipicolinate + NAD+ + H2O <=> (2S,4S)-4-Hydroxy-2,3,4,5-tetrahydrodipicolinate + NADH + H+ (R04198, EC 1.17.1.8). Catalysed by 4-hydroxy-tetrahydrodipicolinate reductase: dapB (KM029_16920). Alternatively: 2,3,4,5-Tetrahydrodipicolinate + NADP+ + H2O <=> (2S,4S)-4-Hydroxy-2,3,4,5-tetrahydrodipicolinate + NADPH + H+ (R04199, EC 1.17.1.8). Catalysed by 4-hydroxy-tetrahydrodipicolinate reductase: dapB.
(5) 2,3,4,5-Tetrahydrodipicolinate => N-Succinyl-2-L-amino-6-oxoheptanedioate. Succinyl-CoA + 2,3,4,5-Tetrahydrodipicolinate + H2O <=> CoA + N-Succinyl-2-L-amino-6-oxoheptanedioate (R04365, EC 2.3.1.117). Catalysed by 2,3,4,5-tetrahydropyridine-2,6-dicarboxylate N-succinyltransferase: KM029_00595.
(6) N-Succinyl-2-L-amino-6-oxoheptanedioate => N-Succinyl-LL-2,6-diaminoheptanedioate. N-Succinyl-LL-2,6-diaminoheptanedioate + 2-Oxoglutarate <=> N-Succinyl-2-L-amino-6-oxoheptanedioate + L-Glutamate (R04475, EC 2.6.1.17). Catalysed by acetylornithine/N-succinyldiaminopimelate aminotransferase: KM029_07610.
(7) N-Succinyl-LL-2,6-diaminoheptanedioate => LL-2,6-Diaminoheptanedioate. Reaction R02734. No gene is listed for this step.
(8) LL-2,6-Diaminoheptanedioate <=> meso-2,6-Diaminoheptanedioate (R02735, EC 5.1.1.7). Catalysed by diaminopimelate epimerase: dapF (KM029_10105).
(9) meso-2,6-Diaminoheptanedioate => L-Lysine. meso-2,6-Diaminoheptanedioate <=> L-Lysine + CO2 (R00451, EC 4.1.1.20). Catalysed by diaminopimelate decarboxylase: lysA (KM029_02160), KM029_15650.

Methionine biosynthesis, aspartate => homoserine => methionine (module M00017, partly present)
(1) L-Aspartate => 4-Phospho-L-aspartate. Reaction R00480 (KM029_04030, KM029_04155, thrA), as in step 1 of module M00018.
(2) 4-Phospho-L-aspartate => L-Aspartate 4-semialdehyde. Reaction R02291 (KM029_10220), as in step 2 of module M00018.
(3) L-Aspartate 4-semialdehyde => L-Homoserine. Reaction R01773 (thrA), as in step 3 of module M00018. Alternatively: Reaction R01775 (thrA), as in step 3 of module M00018.
(4) L-Homoserine => O-Succinyl-L-homoserine. Succinyl-CoA + L-Homoserine <=> CoA + O-Succinyl-L-homoserine (R01777, EC 2.3.1.46). Catalysed by homoserine O-acetyltransferase/O-succinyltransferase: metX (KM029_00370).
(5) O-Succinyl-L-homoserine => L-Cystathionine. Reaction R03260. No gene is listed for this step.
(6) From the product of step 3: L-Homoserine => O-Phospho-L-homoserine. Reaction R01771 (KM029_11860), as in step 4 of module M00018.
(7) O-Phospho-L-homoserine => L-Cystathionine. Reaction R13363. No gene is listed for this step.
(8) L-Cystathionine => L-Homocysteine. L-Cystathionine + H2O <=> L-Homocysteine + Ammonia + Pyruvate (R01286, EC 4.4.1.13). Catalysed by cysteine-S-conjugate beta-lyase: KM029_01145, KM029_17415, KM029_26580.
(9) L-Homocysteine => L-Methionine. 5-Methyltetrahydrofolate + L-Homocysteine <=> Tetrahydrofolate + L-Methionine (R00946, EC 2.1.1.13). Catalysed by 5-methyltetrahydrofolate--homocysteine methyltransferase: metH (KM029_01820). Alternatively: 5-Methyltetrahydropteroyltri-L-glutamate + L-Homocysteine <=> Tetrahydropteroyltri-L-glutamate + L-Methionine (R04405, EC 2.1.1.14). Catalysed by 5-methyltetrahydropteroyltriglutamate--homocysteine methyltransferase: metE (KM029_16575).

Histidine biosynthesis, PRPP => histidine (module M00026, partly present)
(1) 5-Phospho-alpha-D-ribose 1-diphosphate => 1-(5-Phospho-D-ribosyl)-ATP. 1-(5-Phospho-D-ribosyl)-ATP + Diphosphate <=> ATP + 5-Phospho-alpha-D-ribose 1-diphosphate (R01071, EC 2.4.2.17). Catalysed by ATP phosphoribosyltransferase: KM029_02795.
(2) 1-(5-Phospho-D-ribosyl)-ATP => Phosphoribosyl-AMP. Reaction R04035. No gene is listed for this step.
(3) Phosphoribosyl-AMP => 5-(5-Phospho-D-ribosylaminoformimino)-1-(5-phosphoribosyl)-imidazole-4-carboxamide. Phosphoribosyl-AMP + H2O <=> 5-(5-Phospho-D-ribosylaminoformimino)-1-(5-phosphoribosyl)-imidazole-4-carboxamide (R04037, EC 3.5.4.19). Catalysed by phosphoribosyl-AMP cyclohydrolase: KM029_04700.
(4) 5-(5-Phospho-D-ribosylaminoformimino)-1-(5-phosphoribosyl)-imidazole-4-carboxamide <=> N-(5'-Phospho-D-1'-ribulosylformimino)-5-amino-1-(5''-phospho-D-ribosyl)-4-imidazolecarboxamide (R04640, EC 5.3.1.16). Catalysed by phosphoribosylformimino-5-aminoimidazole carboxamide ribotide isomerase: hisA (KM029_06470).
(5) N-(5'-Phospho-D-1'-ribulosylformimino)-5-amino-1-(5''-phospho-D-ribosyl)-4-imidazolecarboxamide => D-erythro-1-(Imidazol-4-yl)glycerol 3-phosphate. N-(5'-Phospho-D-1'-ribulosylformimino)-5-amino-1-(5''-phospho-D-ribosyl)-4-imidazolecarboxamide + L-Glutamine <=> D-erythro-1-(Imidazol-4-yl)glycerol 3-phosphate + 1-(5'-Phosphoribosyl)-5-amino-4-imidazolecarboxamide + L-Glutamate (R04558, EC 4.3.2.10). Catalysed by imidazole glycerol-phosphate synthase subunit HisF: hisF (KM029_00420); imidazole glycerol-phosphate synthase subunit HisH: hisH (KM029_06465).
(6) D-erythro-1-(Imidazol-4-yl)glycerol 3-phosphate => 3-(Imidazol-4-yl)-2-oxopropyl phosphate. D-erythro-1-(Imidazol-4-yl)glycerol 3-phosphate <=> 3-(Imidazol-4-yl)-2-oxopropyl phosphate + H2O (R03457, EC 4.2.1.19). Catalysed by imidazoleglycerol-phosphate dehydratase / histidinol-phosphatase: hisB (KM029_11500).
(7) 3-(Imidazol-4-yl)-2-oxopropyl phosphate => L-Histidinol phosphate. L-Histidinol phosphate + 2-Oxoglutarate <=> 3-(Imidazol-4-yl)-2-oxopropyl phosphate + L-Glutamate (R03243, EC 2.6.1.9). Catalysed by histidinol-phosphate aminotransferase: hisC (KM029_06435).
(8) L-Histidinol phosphate => L-Histidinol. L-Histidinol phosphate + H2O <=> L-Histidinol + Orthophosphate (R03013, EC 3.1.3.15). Catalysed by imidazoleglycerol-phosphate dehydratase / histidinol-phosphatase: hisB; histidinol-phosphatase (PHP family): KM029_06535.
(9) L-Histidinol => L-Histidinal. L-Histidinol + NAD+ <=> L-Histidinal + NADH + H+ (R03012, EC 1.1.1.23). Catalysed by histidinol dehydrogenase: hisD (KM029_02790).
(10) L-Histidinal => L-Histidine. L-Histidinal + H2O + NAD+ <=> L-Histidine + NADH + H+ (R01163, EC 1.1.1.23). Catalysed by histidinol dehydrogenase: hisD.

Arginine biosynthesis, glutamate => acetylcitrulline => arginine (module M00845, partly present)
(1) L-Glutamate => N-Acetyl-L-glutamate. Reaction R00259. No gene is listed for this step.
(2) N-Acetyl-L-glutamate => N-Acetyl-L-glutamate 5-phosphate. ATP + N-Acetyl-L-glutamate <=> ADP + N-Acetyl-L-glutamate 5-phosphate (R02649, EC 2.7.2.8). Catalysed by acetylglutamate kinase: argB (KM029_07600).
(3) N-Acetyl-L-glutamate 5-phosphate => N-Acetyl-L-glutamate 5-semialdehyde. N-Acetyl-L-glutamate 5-semialdehyde + Orthophosphate + NADP+ <=> N-Acetyl-L-glutamate 5-phosphate + NADPH + H+ (R03443, EC 1.2.1.38). Catalysed by N-acetyl-gamma-glutamyl-phosphate reductase: argC (KM029_07615).
(4) N-Acetyl-L-glutamate 5-semialdehyde => N-Acetylornithine. N-Acetylornithine + 2-Oxoglutarate <=> N-Acetyl-L-glutamate 5-semialdehyde + L-Glutamate (R02283, EC 2.6.1.11). Catalysed by acetylornithine/N-succinyldiaminopimelate aminotransferase: KM029_07610.
(5) N-Acetylornithine + Carbamoyl phosphate => N-Acetyl-L-citrulline. Reaction R07245. No gene is listed for this step.
(6) N-Acetyl-L-citrulline => L-Citrulline. N-Acetyl-L-citrulline + H2O <=> Acetate + L-Citrulline (R09107, EC 3.5.1.16). Catalysed by acetylornithine deacetylase: KM029_07595.
(7) L-Citrulline + L-Aspartate => N-(L-Arginino)succinate. ATP + L-Citrulline + L-Aspartate <=> AMP + Diphosphate + N-(L-Arginino)succinate (R01954, EC 6.3.4.5). Catalysed by argininosuccinate synthase: argG (KM029_07620).
(8) N-(L-Arginino)succinate => L-Arginine + Fumarate. N-(L-Arginino)succinate <=> Fumarate + L-Arginine (R01086, EC 4.3.2.1). Catalysed by argininosuccinate lyase: argH (KM029_07590).

Shikimate pathway, phosphoenolpyruvate + erythrose-4P => chorismate (module M00022, partly present)
(1) Phosphoenolpyruvate + D-Erythrose 4-phosphate => 2-Dehydro-3-deoxy-D-arabino-heptonate 7-phosphate. Reaction R01826. No gene is listed for this step.
(2) 2-Dehydro-3-deoxy-D-arabino-heptonate 7-phosphate => 3-Dehydroquinate. 2-Dehydro-3-deoxy-D-arabino-heptonate 7-phosphate <=> 3-Dehydroquinate + Orthophosphate (R03083, EC 4.2.3.4). Catalysed by 3-dehydroquinate synthase: aroB (KM029_01005).
(3) 3-Dehydroquinate => 3-Dehydroshikimate. 3-Dehydroquinate <=> 3-Dehydroshikimate + H2O (R03084, EC 4.2.1.10). Catalysed by 3-dehydroquinate dehydratase II: aroQ (KM029_00295).
(4) 3-Dehydroshikimate => Shikimate. Reaction R02413. No gene is listed for this step.
(5) Shikimate => Shikimate 3-phosphate. ATP + Shikimate <=> ADP + Shikimate 3-phosphate (R02412, EC 2.7.1.71). Catalysed by shikimate kinase: KM029_07670.
(6) Shikimate 3-phosphate => 5-O-(1-Carboxyvinyl)-3-phosphoshikimate. Phosphoenolpyruvate + Shikimate 3-phosphate <=> Orthophosphate + 5-O-(1-Carboxyvinyl)-3-phosphoshikimate (R03460, EC 2.5.1.19). Catalysed by 3-phosphoshikimate 1-carboxyvinyltransferase: KM029_11515.
(7) 5-O-(1-Carboxyvinyl)-3-phosphoshikimate => Chorismate. 5-O-(1-Carboxyvinyl)-3-phosphoshikimate <=> Chorismate + Orthophosphate (R01714, EC 4.2.3.5). Catalysed by chorismate synthase: aroC (KM029_08200).

Phenylalanine biosynthesis, chorismate => phenylpyruvate => phenylalanine (module M00024, partly present)
(1) Chorismate <=> Prephenate (R01715, EC 5.4.99.5). Catalysed by chorismate mutase: KM029_01000; chorismate mutase / prephenate dehydratase: pheA (KM029_00320).
(2) Prephenate => Phenylpyruvate. Prephenate <=> Phenylpyruvate + H2O + CO2 (R01373, EC 4.2.1.51). Catalysed by chorismate mutase / prephenate dehydratase: pheA.
(3) Phenylpyruvate => L-Phenylalanine. L-Phenylalanine + 2-Oxoglutarate <=> Phenylpyruvate + L-Glutamate (R00694, EC 2.6.1.1, 2.6.1.9). Catalysed by aspartate aminotransferase: KM029_10645; histidinol-phosphate aminotransferase: hisC.

Tyrosine biosynthesis, chorismate => HPP => tyrosine (module M00025, partly present)
(1) Chorismate => Prephenate. Reaction R01715 (KM029_01000, pheA), as in step 1 of module M00024.
(2) Prephenate => 3-(4-Hydroxyphenyl)pyruvate. Prephenate + NAD+ <=> 3-(4-Hydroxyphenyl)pyruvate + CO2 + NADH + H+ (R01728, EC 1.3.1.12). Catalysed by prephenate dehydrogenase: KM029_06960.
(3) 3-(4-Hydroxyphenyl)pyruvate => L-Tyrosine. L-Tyrosine + 2-Oxoglutarate <=> 3-(4-Hydroxyphenyl)pyruvate + L-Glutamate (R00734, EC 2.6.1.1, 2.6.1.9). Catalysed by aspartate aminotransferase: KM029_10645; histidinol-phosphate aminotransferase: hisC.

Isoleucine biosynthesis, pyruvate => 2-oxobutanoate (module M00535, partly present)
(1) Pyruvate => (R)-2-Methylmalate. Reaction R07399. No gene is listed for this step.
(2) (R)-2-Methylmalate => 2-Methylmaleate. (R)-2-Methylmalate <=> 2-Methylmaleate + H2O (R03896, EC 4.2.1.35). Catalysed by 3-isopropylmalate/(R)-2-methylmalate dehydratase large subunit: leuC (KM029_13195); 3-isopropylmalate/(R)-2-methylmalate dehydratase small subunit: leuD (KM029_13190).
(3) 2-Methylmaleate => D-erythro-3-Methylmalate. 2-Methylmaleate + H2O <=> D-erythro-3-Methylmalate (R03898, EC 4.2.1.35). Catalysed by 3-isopropylmalate/(R)-2-methylmalate dehydratase large subunit: leuC; 3-isopropylmalate/(R)-2-methylmalate dehydratase small subunit: leuD.
(4) D-erythro-3-Methylmalate => 2-Oxobutanoate. 2-Oxobutanoate + CO2 + NADH + H+ <=> D-erythro-3-Methylmalate + NAD+ (R00994, EC 1.1.1.85). Catalysed by 3-isopropylmalate dehydrogenase: leuB (KM029_13185).

Serine biosynthesis, glycerate-3P => serine (module M00020, partly present)
(1) 3-Phospho-D-glycerate <=> 3-Phosphonooxypyruvate. 3-Phospho-D-glycerate + NAD+ <=> 3-Phosphonooxypyruvate + NADH + H+ (R01513, EC 1.1.1.95). Catalysed by D-3-phosphoglycerate dehydrogenase / 2-oxoglutarate reductase: serA (KM029_00385), KM029_14940.
(2) 3-Phosphonooxypyruvate <=> O-Phospho-L-serine. O-Phospho-L-serine + 2-Oxoglutarate <=> 3-Phosphonooxypyruvate + L-Glutamate (R04173, EC 2.6.1.52). Catalysed by phosphoserine aminotransferase: KM029_01355.
(3) O-Phospho-L-serine => L-Serine. Reaction R00582. No gene is listed for this step.

Formaldehyde assimilation, ribulose monophosphate pathway (module M00345, partly present)
(1) D-Ribulose 5-phosphate + Formaldehyde <=> D-arabino-Hex-3-ulose 6-phosphate. Reaction R05338. No gene is listed for this step.
(2) D-arabino-Hex-3-ulose 6-phosphate <=> D-Fructose 6-phosphate. Reaction R05339. No gene is listed for this step.
(3) D-Fructose 6-phosphate <=> D-Fructose 1,6-bisphosphate. ATP + D-Fructose 6-phosphate <=> ADP + D-Fructose 1,6-bisphosphate (R00756, EC 2.7.1.11). Catalysed by 6-phosphofructokinase 1: KM029_08245, pfkA (KM029_12150).
(4) D-Fructose 1,6-bisphosphate <=> D-Glyceraldehyde 3-phosphate. D-Fructose 1,6-bisphosphate <=> Glycerone phosphate + D-Glyceraldehyde 3-phosphate (R01068, EC 4.1.2.13). Catalysed by fructose-bisphosphate aldolase, class II: fbaA (KM029_08190).

Further reactions
* L-Threonine => 2-Oxobutanoate. L-Threonine <=> 2-Oxobutanoate + Ammonia (R00996, EC 4.3.1.19). Catalysed by threonine dehydratase: ilvA (KM029_16970).
* L-Methionine => S-Adenosyl-L-methionine. Orthophosphate + Diphosphate + S-Adenosyl-L-methionine <=> ATP + L-Methionine + H2O (R00177, EC 2.5.1.6). Catalysed by S-adenosylmethionine synthetase: metK (KM029_08170).
* N-Acetylornithine => L-Ornithine. N-Acetylornithine + H2O <=> Acetate + L-Ornithine (R00669, EC 3.5.1.16). Catalysed by acetylornithine deacetylase: KM029_07595.
* L-Arginine => L-Ornithine + Urea. L-Arginine + H2O <=> L-Ornithine + Urea (R00551, EC 3.5.3.1). Catalysed by arginase: rocF (KM029_00935).
* L-Arogenate => L-Phenylalanine. L-Arogenate <=> L-Phenylalanine + H2O + CO2 (R00691, EC 4.2.1.51). Catalysed by chorismate mutase / prephenate dehydratase: pheA.
* D-Ribose 5-phosphate => 5-Phospho-alpha-D-ribose 1-diphosphate. ATP + D-Ribose 5-phosphate <=> AMP + 5-Phospho-alpha-D-ribose 1-diphosphate (R01049, EC 2.7.6.1). Catalysed by ribose-phosphate pyrophosphokinase: KM029_12965.
* 3-Methyl-2-oxobutanoic acid => alpha-Isopropylmalate. alpha-Isopropylmalate + CoA <=> Acetyl-CoA + 3-Methyl-2-oxobutanoic acid + H2O (R01213, EC 2.3.3.13). Catalysed by 2-isopropylmalate synthase: KM029_09170.
* alpha-Isopropylmalate => (2R,3S)-3-Isopropylmalate. (2R,3S)-3-Isopropylmalate <=> alpha-Isopropylmalate (R10170, EC 4.2.1.33). Catalysed by 3-isopropylmalate/(R)-2-methylmalate dehydratase large subunit: leuC; 3-isopropylmalate/(R)-2-methylmalate dehydratase small subunit: leuD.
* (2R,3S)-3-Isopropylmalate => 4-Methyl-2-oxopentanoate. (2R,3S)-3-Isopropylmalate + NAD+ <=> 4-Methyl-2-oxopentanoate + CO2 + NADH + H+ (R10052, EC 1.1.1.85). Catalysed by 3-isopropylmalate dehydrogenase: leuB.
* L-Aspartate <=> Oxaloacetate. L-Aspartate + 2-Oxoglutarate <=> Oxaloacetate + L-Glutamate (R00355, EC 2.6.1.1). Catalysed by aspartate aminotransferase: KM029_10645.
* L-Aspartate => L-Asparagine. ATP + L-Aspartate + L-Glutamine + H2O <=> AMP + Diphosphate + L-Asparagine + L-Glutamate (R00578, EC 6.3.5.4). Catalysed by asparagine synthase (glutamine-hydrolysing): KM029_13895, asnB (KM029_17025).
* L-Glutamate => L-Glutamine. ATP + L-Glutamate + Ammonia <=> ADP + Orthophosphate + L-Glutamine (R00253, EC 6.3.1.2). Catalysed by glutamine synthetase: KM029_00915, KM029_06245, KM029_08615.
* L-Glutamine => L-Glutamate. 2 L-Glutamate + NADP+ <=> L-Glutamine + 2-Oxoglutarate + NADPH + H+ (R00114, EC 1.4.1.13). Catalysed by glutamate synthase (NADPH) large chain: gltB (KM029_00720); glutamate synthase (NADPH) small chain: KM029_00725.
* L-Threonine <=> Glycine. L-Threonine <=> Glycine + Acetaldehyde (R00751, EC 4.1.2.48). Catalysed by threonine aldolase: KM029_14305.
* Glycine <=> L-Serine. 5,10-Methylenetetrahydrofolate + Glycine + H2O <=> Tetrahydrofolate + L-Serine (R00945, EC 2.1.2.1). Catalysed by glycine hydroxymethyltransferase: KM029_12005.
* L-Serine => Pyruvate. L-Serine <=> Pyruvate + Ammonia (R00220, EC 4.3.1.17, 4.3.1.19). Catalysed by L-serine dehydratase: sdaAB (KM029_03500), sdaAA (KM029_10520); threonine dehydratase: ilvA.
* (S)-1-Pyrroline-5-carboxylate => L-Proline. L-Proline + NAD+ <=> (S)-1-Pyrroline-5-carboxylate + NADH + H+ (R01248, EC 1.5.1.2). Catalysed by pyrroline-5-carboxylate reductase: proC.
* O-Phospho-L-serine => L-Cysteine. O-Phospho-L-serine + Hydrogen sulfide <=> L-Cysteine + Orthophosphate (R07274, EC 2.5.1.47). Catalysed by cysteine synthase: cysK.
* L-Phenylalanine => L-Tyrosine. Tetrahydrobiopterin + L-Phenylalanine + Oxygen <=> Dihydrobiopterin + L-Tyrosine + H2O (R01795, EC 1.14.16.1). Catalysed by phenylalanine-4-hydroxylase: phhA (KM029_03325).
* O-Acetyl-L-serine => S-Sulfo-L-cysteine. O-Acetyl-L-serine + Thiosulfate <=> S-Sulfo-L-cysteine + Acetate (R03132, EC 2.5.1.144). Catalysed by S-sulfo-L-cysteine synthase (O-acetyl-L-serine-dependent): cysM (KM029_02770).
* L-Histidinol => L-Histidine. L-Histidinol + 2 NAD+ + H2O <=> L-Histidine + 2 NADH + 2 H+ (R01158, EC 1.1.1.23). Catalysed by histidinol dehydrogenase: hisD.
* L-Leucine <=> 4-Methyl-2-oxopentanoate. L-Leucine + 2-Oxoglutarate <=> 4-Methyl-2-oxopentanoate + L-Glutamate (R01090, EC 2.6.1.42). Catalysed by branched-chain amino acid aminotransferase: KM029_06430, KM029_09735, KM029_16945.

Modules complete in this genome
* Valine/isoleucine biosynthesis, pyruvate => valine / 2-oxobutanoate => isoleucine (M00019)
* Cysteine biosynthesis, serine => cysteine (M00021)
* Tryptophan biosynthesis, chorismate => tryptophan (M00023)
* Cysteine biosynthesis, homocysteine + serine => cysteine (M00338)
* Citrate cycle, first carbon oxidation, oxaloacetate => 2-oxoglutarate (M00010)
* Glycolysis, core module involving three-carbon compounds (M00002)
* PRPP biosynthesis, ribose-5P => PRPP (M00005)
* Pentose phosphate pathway, non-oxidative phase, fructose-6P => ribose-5P (M00007)
* Proline biosynthesis, glutamate => proline (M00015)
* Threonine biosynthesis, aspartate => homoserine => threonine (M00018)
* Isoleucine biosynthesis, threonine => 2-oxobutanoate => isoleucine (M00570)
* Leucine biosynthesis, 2-oxoisovalerate => 2-oxoisocaproate (M00432)
